iCHO_K1_used (KontoravdiLab/Bilevel-strain-design): TRANSPORT, GOLGI APPARATUS
Organism: an organism or community that the file does not name
19 reactions and 7 genes.

1. ceramide transport protein (CERT2gt_cho)
   D-glucosyl-N-acylsphingosine [cytosol] <-> D-glucosyl-N-acylsphingosine [Golgi apparatus]
   Genes: 100689038

2. H2O transport, Golgi apparatus (H2Otg)
   H2O [cytosol] <-> H2O [Golgi apparatus]

3. UDP-GlcNAc Golgi transport via CMP antiport (UGLCNACtg)
   UDP-N-acetyl-alpha-D-glucosamine(2-) [cytosol] + UMP(2-) [Golgi apparatus] <-> UDP-N-acetyl-alpha-D-glucosamine(2-) [Golgi apparatus] + UMP(2-) [cytosol]
   Genes: (100759470) or (100689394) or (100689030)

4. UDP-Gal Golgi transport via CMP antiport (UDPGALtg)
   UDP-D-galactose(2-) [cytosol] + UMP(2-) [Golgi apparatus] <-> UDP-D-galactose(2-) [Golgi apparatus] + UMP(2-) [cytosol]
   Genes: 100689031

5. UDP-GalNAc Golgi transport via CMP antiport (UGALNACtg)
   UMP(2-) [Golgi apparatus] + UDP-N-acetyl-D-galactosamine(2-) [cytosol] <-> UDP-N-acetyl-D-galactosamine(2-) [Golgi apparatus] + UMP(2-) [cytosol]
   Genes: 100689031

6. ceramide transport protein (CERT1gt_cho)
   N-acylsphingosine [cytosol] <-> N-acylsphingosine [Golgi apparatus]
   Genes: 100689038

7. CMP-Sia Golgi transport via CMP antiport (CMPACNAtg)
   CMP [Golgi apparatus] + CMP-N-acetyl-beta-neuraminate(2-) [cytosol] <-> CMP-N-acetyl-beta-neuraminate(2-) [Golgi apparatus] + CMP [cytosol]
   Genes: 100689322

8. choline intracellular transport (CHOLtg)
   Choline [Golgi apparatus] <-> Choline [cytosol]

9. galgluside hs intracellular transport (GALGLUSIDEtg_cho)
   galactosyl glucosyl ceramide [cytosol] <-> galactosyl glucosyl ceramide [Golgi apparatus]

10. galactocerebroside intracellular transport (GALSIDEtg_cho)
   D-galactosyl-N-acylsphingosine [cytosol] <-> D-galactosyl-N-acylsphingosine [Golgi apparatus]

11. GDP intracellular transport (GDPtg)
   GDP [cytosol] <-> GDP [Golgi apparatus]

12. proton diffusion (Golgi) (Htg)
   H+ [Golgi apparatus] <-> H+ [cytosol]

13. mannose efflux from Golgi apparatus (MANtg)
   D-Mannose [Golgi apparatus] -> D-Mannose [cytosol]

14. phosphatidate scramblase (PA_CHOtg)
   phosphatidate(2-) [cytosol] <-> phosphatidate(2-) [Golgi apparatus]

15. phosphatidylcholine scramblase (PCHOL_CHOtg)
   Phosphatidylcholine [cytosol] <-> Phosphatidylcholine [Golgi apparatus]

16. phosphate transport, Golgi apparatus (PItg)
   phosphate [Golgi apparatus] -> phosphate [cytosol]

17. Ser/Thr transport (from golgi to lysosome) (Ser/Thrtg)
   protein-linked serine or threonine residue (O-glycosylation site) [Golgi apparatus] <-> protein-linked serine or threonine residue (O-glycosylation site) [lysosome]

18. GDPFuc Golgi transport via GMP antiport (GDPFUCtg)
   GMP(3-) [Golgi apparatus] + GDP-L-fucose(2-) [cytosol] <-> GDP-L-fucose(2-) [Golgi apparatus] + GMP(3-) [cytosol]
   Genes: 100689382

19. GMP transport (Golgi) (GMPtg)
   GMP(3-) [cytosol] <-> GMP(3-) [Golgi apparatus]

Genes: 100689038, 100759470, 100689394, 100689030, 100689322, 100689382, 100689031